One subsystem of Staphylococcus aureus subsp. aureus COL (ModelSEED/ProjectNotebooks), a genome-scale metabolic model of Staphylococcus aureus subsp. aureus COL: 7 reactions and 7 genes.
The model file names no subsystems; reactions are grouped by the subsystem or pathway that their identifiers have in BiGG, VMH, KEGG or MetaCyc, so a group may be only a fragment of its pathway.

1. ATP:thiamin pyrophosphotransferase, EC 2.7.6.2
   Thiamin + ATP <=> TPP + AMP  (cytosol)
   Genes: peg_1662

2. Thiamin hydrolase, EC 3.5.99.2
   Thiamin + H2O <=> Toxopyrimidine + 4-Methyl-5--2-hydroxyethyl-thiazole + H+  (cytosol)
   Genes: peg_2065

3. ATP:4-amino-5-hydroxymethyl-2-methylpyrimidine 5-phosphotransferase, EC 2.7.1.49
   Toxopyrimidine + ATP <=> ADP + 4-Amino-5-phosphomethyl-2-methylpyrimidine  (cytosol)
   Genes: peg_2064 or peg_119

4. ATP:4-amino-2-methyl-5-phosphomethylpyrimidine phosphotransferase, EC 2.7.4.7
   4-Amino-5-phosphomethyl-2-methylpyrimidine + ATP <=> ADP + 4-Amino-2-methyl-5-diphosphomethylpyrimidine  (cytosol)
   Genes: peg_2064 or peg_119

5. 2-Methyl-4-amino-5-hydroxymethylpyrimidine-diphosphate:4-methyl-5-, EC 2.5.1.3
   4-Amino-2-methyl-5-diphosphomethylpyrimidine + H+ + 4-Methyl-5--2-phosphoethyl-thiazole <=> PPi + Thiamine phosphate  (cytosol)
   Genes: peg_2062

6. ATP:4-methyl-5-(2-hydroxyethyl)-thiazole 2-phosphotransferase, EC 2.7.1.50
   4-Methyl-5--2-hydroxyethyl-thiazole + ATP <=> ADP + 4-Methyl-5--2-phosphoethyl-thiazole  (cytosol)
   Genes: peg_2063

7. 1-Deoxy-D-xylulose-5-phosphate pyruvate-lyase (carboxylating), EC 2.2.1.7
   H+ + Glyceraldehyde3-phosphate + Pyruvate => CO2 + 1-deoxy-D-xylulose5-phosphate  (cytosol)
   Genes: GAP

Genes: peg_2062, peg_2063, peg_1662, peg_2065, GAP, peg_2064, peg_119

Subsystem: Thiamine metabolism